Vitamin B6 metabolism in Dorea nov ERR2230118
Subsystem of AGORA2 Dorea nov ERR2230118, a genome-scale metabolic model of Dorea nov ERR2230118, version 2.01. It holds 11 reactions and 12 genes.

- D-Erythrose 4-phosphate + H2O + NAD+ ⇌ 4-Phospho-D-erythronate + 2 H+ + NADH in the cytosol. Erythrose 4-phosphate dehydrogenase (EC 1.2.1.72), encoded by ERR2230118.contigs.RAST.CDS.194 or ERR2230118.contigs.RAST.CDS.1706 or ERR2230118.contigs.RAST.CDS.195.
- Glyceraldehyde 3-phosphate + L-glutamine + D-ribulose 5-phosphate(2-) → L-glutamate + 3 H2O + H+ + phosphate + Pyridoxal 5-phosphate in the cytosol. Pyridoxine biosynthesis glutamine amidotransferase (EC 2.4.2.-), encoded by ERR2230118.contigs.RAST.CDS.2330 or ERR2230118.contigs.RAST.CDS.2329.
- L-glutamate + 2-Oxo-3-hydroxy-4-phosphobutanoate ⇌ 2-Oxoglutarate + O-Phospho-4-hydroxy-L-threonine in the cytosol. O-Phospho-4-hydroxy-L-threonine:2-oxoglutarate aminotransferase (EC 2.6.1.52), encoded by ERR2230118.contigs.RAST.CDS.3066.
- H2O + O-Phospho-4-hydroxy-L-threonine → 4-Hydroxy-L-threonine + phosphate in the cytosol. 4-Hydroxy-L-threonine synthase (EC 4.2.3.1), encoded by ERR2230118.contigs.RAST.CDS.2539.
- NAD+ + O-Phospho-4-hydroxy-L-threonine ⇌ 2-Amino-3-oxo-4-phosphonooxybutyrate + H+ + NADH in the cytosol. NAD-dependent threonine 4-phosphate dehydrogenase (EC 1.1.1.262), encoded by ERR2230118.contigs.RAST.CDS.2131 or ERR2230118.contigs.RAST.CDS.581.
- ATP + Pyridoxamine → ADP + H+ + Pyridoxamine 5-phosphate in the cytosol. Pyridoxamine Kinase (EC 2.7.1.35), encoded by ERR2230118.contigs.RAST.CDS.1799 or ERR2230118.contigs.RAST.CDS.1553.
- H2O + O2 + Pyridoxamine 5-phosphate → Hydrogen peroxide + Ammonium + Pyridoxal 5-phosphate in the cytosol. Pyridoxamine 5-Phosphate Oxidase (EC 1.4.3.5), encoded by ERR2230118.contigs.RAST.CDS.1944.
- ATP + Pyridoxal → ADP + H+ + Pyridoxal 5-phosphate in the cytosol. Pyridoxal Kinase (EC 2.7.1.35), encoded by ERR2230118.contigs.RAST.CDS.1553 or ERR2230118.contigs.RAST.CDS.1799.
- ATP + Pyridoxine → ADP + H+ + Pyridoxine 5-phosphate in the cytosol. Pyridoxine Kinase (EC 2.7.1.35), encoded by ERR2230118.contigs.RAST.CDS.1553 or ERR2230118.contigs.RAST.CDS.1799.
- O2 + Pyridoxine 5-phosphate → Hydrogen peroxide + Pyridoxal 5-phosphate in the cytosol. Pyridoxine 5-Phosphate Oxidase (EC 1.4.3.5), encoded by ERR2230118.contigs.RAST.CDS.1944.
- NAD+ + Pyridoxine 5-phosphate → H+ + NADH + Pyridoxal 5-phosphate in the cytosol. pyridoxine 5-phosphate oxidase (anaerboic (EC 1.4.3.5), no gene assigned.